Cardiolipin Biosynthesis CL(14:0/18:2(9Z,12Z)/14:0/16:0) (SMP0275504)

Organism: Mus musculus
Category: Metabolite Pathway / Metabolic

Description
Cardiolipin (CL) is an important component of the inner mitochondrial membrane where it constitutes about 20% of the total lipid composition. It is essential for the optimal function of numerous enzymes that are involved in mitochondrial energy metabolism (Wikipedia). Cardiolipin biosynthesis occurs mainly in the mitochondria, but there also exists an alternative synthesis route for CDP-diacylglycerol that takes place in the endoplasmic reticulum. This second route may supplement this pathway. All membrane-localized enzymes are coloured dark green in the image. First, dihydroxyacetone phosphate (or glycerone phosphate) from glycolysis is used by the cytosolic enzyme glycerol-3-phosphate dehydrogenase [NAD(+)] to synthesize sn-glycerol 3-phosphate. Second, the mitochondrial outer membrane enzyme glycerol-3-phosphate acyltransferase esterifies an acyl-group to the sn-1 position of sn-glycerol 3-phosphate to form 1-acyl-sn-glycerol 3-phosphate (lysophosphatidic acid or LPA). Third, the enzyme 1-acyl-sn-glycerol-3-phosphate acyltransferase converts LPA into phosphatidic acid (PA or 1,2-diacyl-sn-glycerol 3-phosphate) by esterifying an acyl-group to the sn-2 position of the glycerol backbone. PA is then transferred to the inner mitochondrial membrane to continue cardiolipin synthesis. Fourth, magnesium-dependent phosphatidate cytidylyltransferase catalyzes the conversion of PA into CDP-diacylglycerol. Fifth, CDP-diacylglycerol--glycerol-3-phosphate 3-phosphatidyltransferase synthesizes phosphatidylglycerophosphate (PGP). Sixth, phosphatidylglycerophosphatase and protein-tyrosine phosphatase dephosphorylates PGP to form phosphatidylglycerol (PG). Last, cardiolipin synthase catalyzes the synthesis of cardiolipin by transferring a phosphatidyl group from a second CDP-diacylglycerol to PG. It requires a divalent metal cation cofactor.

References
PMID 3027100, PMID 3755721, PMID 3015943, PMID 1721057, PMID 16682971, PMID 16141072